2-methylcitrate cycle I in an organism or community that the file does not name
Subsystem of C_beijerinckii_791 (DriesClose/Validation-PaRMMoSaHN), a genome-scale metabolic model of an organism or community that the file does not name. It holds 4 reactions and 1 gene.

- ATP + CoA + Propionate -> PPi + H+ + AMP + Propionyl-CoA in the cytosol. Propanoate:CoA ligase (AMP-forming) (EC 6.2.1.17), no gene assigned.
- ATP + Propionate -> PPi + Propionyladenylate in the cytosol. ATP:propanoate adenylyltransferase (EC 6.2.1.17), no gene assigned.
- CoA + Propionyladenylate -> H+ + AMP + Propionyl-CoA in the cytosol. Propionyladenylate:CoA propionyltransferase (EC 6.2.1.17), no gene assigned.
- Methylisocitrate <-> H2O + cis-2-Methylaconitate in the cytosol. (2S,3R)-3-Hydroxybutane-1,2,3-tricarboxylate hydro-lyase (EC 4.2.1.99), encoded by HFBJIN_00395.